Latilactobacillus_curvatus_ELA204033_testmultiplegenomes (TheMEMOLab/SalmonMicrobialGenomeAtlas_SMGA): genome-scale metabolic model of Latilactobacillus curvatus
File Latilactobacillus_curvatus_ELA204033_testmultiplegenomes.mat in the GitHub repository TheMEMOLab/SalmonMicrobialGenomeAtlas_SMGA.
Created by DEMETER, Molecular Systems Physiology group

The model has 766 reactions, 748 metabolites and 509 genes. Metabolites by compartment: cytosol 653, extracellular space 95.

Subsystems (reactions, genes):
- Transport, extracellular: 106, 98
- Exchange/demand reaction: 102, 109
- Glycerophospholipid metabolism: 98, 13
- Nucleotide interconversion: 50, 35
- Cell wall biosynthesis: 46, 32
- Glycolysis/gluconeogenesis: 31, 31
- Lipopolysaccharide biosynthesis: 29, 2
- Pyrimidine synthesis: 21, 10
- Peptide metabolism: 18, 1
- Pyruvate metabolism: 17, 24
- Ubiquinone and other terpenoid-quinone biosynthesis: 15, 0
- Pentose phosphate pathway: 14, 12
- Fatty acid oxidation: 13, 3
- Purine synthesis: 13, 15
- Folate metabolism: 13, 10
- Aminosugar metabolism: 11, 12
- CoA synthesis: 9, 6
- NAD metabolism: 9, 5
- Methionine and cysteine metabolism: 8, 12
- Vitamin B12 metabolism: 7, 1
- Alanine and aspartate metabolism: 7, 7
- Terpenoid backbone biosynthesis: 7, 3
- Fatty acid synthesis: 6, 1
- Reactions with no subsystem: 6, 10
- Starch and sucrose metabolism: 6, 8
- Phenylalanine metabolism: 6, 6
- Glycine, serine, alanine, and threonine metabolism: 5, 7
- Pyrimidine catabolism: 5, 4
- Squalene and cholesterol synthesis: 5, 5
- Fructose and mannose metabolism: 5, 5
- Galactose metabolism: 5, 7
- Nucleotide salvage pathway: 4, 4
- Arginine and proline metabolism: 4, 3
- Cholesterol metabolism: 4, 3
- Vitamin B2 metabolism: 4, 4
- Citric acid cycle: 4, 1
- Glutamate metabolism: 4, 4
- Thiamine metabolism: 4, 5
- Valine, leucine, and isoleucine metabolism: 3, 4
- Propanoate metabolism: 3, 3
- Urea cycle: 3, 2
- Purine catabolism: 3, 3
- Glutathione metabolism: 3, 4
- Inositol phosphate metabolism: 3, 1
- Glyoxylate and dicarboxylate metabolism: 3, 2
- Nucleotide sugar metabolism: 2, 6
- Lysine metabolism: 2, 1
- Histone phosphorylation: 2, 5
- Vitamin B6 metabolism: 2, 1
- ROS detoxification: 2, 2
- Pentose and glucuronate interconversions: 1, 3
- Tryptophan metabolism: 1, 1
- Butanoate metabolism: 1, 1
- Benzoate degradation: 1, 1
- Heme synthesis: 1, 2
- Miscellaneous: 1, 0
- Biosynthesis of siderophore group nonribosomal peptides: 1, 2
- Oxidative phosphorylation: 1, 1
- Lipoate metabolism: 1, 1
- Selenoamino acid metabolism: 1, 1
- Others: 1, 1
- Sulfur metabolism: 1, 2
- Tyrosine metabolism: 1, 1
- Unassigned: 1, 2